Aliivibrio_sp_A20_bc64_testmultiplegenomes (TheMEMOLab/SalmonMicrobialGenomeAtlas_SMGA): Galactose metabolism
Organism: an organism or community that the file does not name
5 reactions and 8 genes.

1. Galactokinase
   ATP + D-Galactose -> ADP + D-galactopyranose 1-phosphate + H+  (cytosol)
   Genes: Aliivibrio_sp._A20_bc64__testmultiplegenomes.RAST.CDS.3156

2. Galactose-1-Phosphate Uridylyltransferase, EC 2.7.7.10, 2.7.7.64
   D-galactopyranose 1-phosphate + H+ + UTP <-> Diphosphate + UDP-D-galactose(2-)  (cytosol)
   Genes: Aliivibrio_sp._A20_bc64__testmultiplegenomes.RAST.CDS.2864 or Aliivibrio_sp._A20_bc64__testmultiplegenomes.RAST.CDS.3155

3. UDPglucose 4-Epimerase, EC 5.1.3.2
   UDPglucose <-> UDP-D-galactose(2-)  (cytosol)
   Genes: Aliivibrio_sp._A20_bc64__testmultiplegenomes.RAST.CDS.544 or Aliivibrio_sp._A20_bc64__testmultiplegenomes.RAST.CDS.2883 or Aliivibrio_sp._A20_bc64__testmultiplegenomes.RAST.CDS.539 or Aliivibrio_sp._A20_bc64__testmultiplegenomes.RAST.CDS.3154

4. UDPglucose-Hexose-1-Phosphate Uridylyltransferase, EC 2.7.7.12
   D-galactopyranose 1-phosphate + UDPglucose <-> D-Glucose 1-phosphate + UDP-D-galactose(2-)  (cytosol)
   Genes: Aliivibrio_sp._A20_bc64__testmultiplegenomes.RAST.CDS.2864 or Aliivibrio_sp._A20_bc64__testmultiplegenomes.RAST.CDS.3155

5. UTP-Glucose-1-Phosphate Uridylyltransferase
   D-Glucose 1-phosphate + H+ + UTP <-> Diphosphate + UDPglucose  (cytosol)
   Genes: Aliivibrio_sp._A20_bc64__testmultiplegenomes.RAST.CDS.1074

Genes: Aliivibrio_sp._A20_bc64__testmultiplegenomes.RAST.CDS.3156, Aliivibrio_sp._A20_bc64__testmultiplegenomes.RAST.CDS.2864, Aliivibrio_sp._A20_bc64__testmultiplegenomes.RAST.CDS.3155, Aliivibrio_sp._A20_bc64__testmultiplegenomes.RAST.CDS.1074, Aliivibrio_sp._A20_bc64__testmultiplegenomes.RAST.CDS.544, Aliivibrio_sp._A20_bc64__testmultiplegenomes.RAST.CDS.2883, Aliivibrio_sp._A20_bc64__testmultiplegenomes.RAST.CDS.539, Aliivibrio_sp._A20_bc64__testmultiplegenomes.RAST.CDS.3154